One subsystem of output_pathwaytools_ec042 (PaulineGHG/aucomana), a genome-scale metabolic model of an organism or community that the file does not name: 4 reactions and 4 genes.

reaction | equation | compartment | EC | gene rule | PMID
Glucokinase | D-glucopyranose + ATP -> D-glucopyranose 6-phosphate + ADP + H+ | cytosol | - | EC042_2607 | -
glucose-6-phosphate isomerase | D-glucopyranose 6-phosphate <-> β-D-fructofuranose 6-phosphate | cytosol | - | EC042_4395 | -
glucosamine--fructose-6-phosphate aminotransferase | β-D-fructofuranose 6-phosphate + L-glutamine <-> D-glucosamine 6-phosphate + L-glutamate | cytosol | - | EC042_4115 | -
bifunctional protein GlmU [includes: UDP-N-acetylglucosamine pyrophosphorylase; glucosamine-1-phosphate N-acetyltransferase] | UTP + H+ + N-acetyl-α-D-glucosamine 1-phosphate -> UDP-N-acetyl-α-D-glucosamine + diphosphate | cytosol | - | EC042_4116 | -

Genes: EC042_2607, EC042_4115, EC042_4116, EC042_4395

Subsystem: UDP-N-acetyl-D-glucosamine biosynthesis II